TBepi2754_SEED_model (celawson87/reverseEcology): Alanine, aspartate and glutamate metabolism
Organism: an organism or community that the file does not name
10 reactions and 10 genes.
The model file names no subsystems; reactions are grouped by the subsystem or pathway that their identifiers have in BiGG, VMH, KEGG or MetaCyc, so a group may be only a fragment of its pathway.

reaction | equation | compartment | EC | gene rule | PMID
rxn00503_c0: L-1-Pyrroline-5-carboxylate:NAD+ oxidoreductase | 2 H2O + NAD + 1-Pyrroline-5-carboxylate ⇌ H+ + NADH + L-Glutamate | cytosol_0 | 1.5.1.12 | kb|g.261652.CDS.190 | -
rxn00260_c0: L-Aspartate:2-oxoglutarate aminotransferase | L-Aspartate + 2-Oxoglutarate ⇌ Oxaloacetate + L-Glutamate | cytosol_0 | 2.6.1.1 | kb|g.261652.CDS.156 | -
rxn00085_c0: L-Glutamate:NADP+ oxidoreductase (transaminating) | NADP + 2 L-Glutamate ⇌ H+ + 2-Oxoglutarate + L-Glutamine + NADPH | cytosol_0 | 1.4.1.13 | kb|g.261652.CDS.288 and kb|g.261652.CDS.287 | -
rxn00184_c0: L-Glutamate:NADP+ oxidoreductase (deaminating) | NADP + H2O + L-Glutamate ⇌ H+ + NH3 + 2-Oxoglutarate + NADPH | cytosol_0 | 1.4.1.4 | kb|g.261652.CDS.573 | -
rxn01204_c0: 4-Aminobutanoate:2-oxoglutarate aminotransferase | GABA + 2-Oxoglutarate ⇌ 4-Oxobutanoate + L-Glutamate | cytosol_0 | 2.6.1.19 | kb|g.261652.CDS.743 | -
rxn00182_c0: L-Glutamate:NAD+ oxidoreductase (deaminating) | H2O + NAD + L-Glutamate ⇌ H+ + NH3 + NADH + 2-Oxoglutarate | cytosol_0 | 1.4.1.4 | kb|g.261652.CDS.573 | -
rxn00262_c0: L-Aspartic acid:oxygen oxidoreductase (deaminating) | L-Aspartate + H2O + O2 → Oxaloacetate + NH3 + H2O2 | cytosol_0 | 1.4.3.16 | kb|g.261652.CDS.1139 | -
rxn01434_c0: L-Citrulline:L-aspartate ligase (AMP-forming) | ATP + L-Aspartate + Citrulline ⇌ AMP + L-Argininosuccinate + PPi | cytosol_0 | 6.3.4.5 | kb|g.261652.CDS.797 | -
rxn00802_c0: N-(L-Argininosuccinate) arginie-lyase | L-Argininosuccinate ⇌ Fumarate + L-Arginine | cytosol_0 | 4.3.2.1 | kb|g.261652.CDS.527 | -
rxn00278_c0: L-Alanine:NAD+ oxidoreductase (deaminating) | H2O + NAD + L-Alanine ⇌ H+ + Pyruvate + NH3 + NADH | cytosol_0 | 1.4.1.1 | kb|g.261652.CDS.977 | -